One subsystem of blankName (saracardoso/Metabolic_Models), a genome-scale metabolic model of Homo sapiens: 11 reactions and 8 genes.

- NAD+ + pregnenolone → H+ + NADH + pregn-5-ene-3,20-dione in the cytosol. MAR01979 (EC 1.1.1.145), encoded by HSD3B1 or HSD3B2. PMID 2243100, 2770297, 1944309, 12832414. Closed in the default model.
- pregn-5-ene-3,20-dione → progesterone in the cytosol. MAR01980 (EC 5.3.3.1), encoded by HSD3B1 or HSD3B2. PMID 2243100, 2770297, 1944309, 12832414. Closed in the default model.
- H+ + NADPH + O2 + progesterone → 17alpha-hydroxyprogesterone + H2O + NADP+ in the cytosol. MAR01981 (EC 1.14.99.9), encoded by CYP17A1. PMID 10406467.
- 17alpha-hydroxyprogesterone + NADPH + O2 → 4-androstene-3,17-dione + acetate + H2O + NADP+ in the cytosol. MAR01985 (EC 1.14.99.-), encoded by CYP17A1 or BCO2. PMID 7578007, 10049998, 10049998, 7578007.
- 17alpha-hydroxyprogesterone + H+ + NADPH + O2 → 11-deoxycortisol + H2O + NADP+ in the cytosol. MAR01988 (EC 1.14.99.10), encoded by CYP21A2. PMID 3487786, 3038528. Closed in the default model.
- 17alpha-hydroxyprogesterone + NADPH + O2 ⇌ 4-androstene-3,17-dione + acetate + H2O + NADP+ in the endoplasmic reticulum. MAR01987 (EC 1.14.99.-), encoded by CYP17A1 or BCO2. PMID 7578007, 10049998, 10049998, 7578007.
- 11-deoxycortisol + H+ + NADPH + O2 → cortisol + H2O + NADP+ in the mitochondria. MAR01995 (EC 1.14.15.4), encoded by CYP11B1 or CYP11B2. PMID 2592361, 1741400, 9536209. Closed in the default model.
- cortisol + H+ + 2 NADPH + O2 → 11beta-hydroxyandrost-4-ene-3,17-dione + acetate + 2 H2O + 2 NADP+ in the mitochondria. MAR02000 (EC 1.14.15.4, 1.14.99.-), encoded by CYP17A1 or CYP11B1 or CYP11B2 or BCO2. PMID 10049998.
- cortisol + NADP+ → cortisone + H+ + NADPH in the cytosol. MAR01996 (EC 1.1.1.146), encoded by HSD11B1. PMID 1885595.
- cortisol + H+ + 2 NADPH + O2 → 11beta-hydroxyandrost-4-ene-3,17-dione + acetate + 2 H2O + 2 NADP+ in the cytosol. MAR01999 (EC 1.14.15.4, 1.14.99.9), encoded by CYP17A1 or CYP11B1 or CYP11B2 or BCO2. PMID 10049998.
- cortisol + H+ + 2 NADPH + O2 → 11beta-hydroxyandrost-4-ene-3,17-dione + acetate + 2 H2O + 2 NADP+ in the endoplasmic reticulum. MAR02001 (EC 1.14.15.4, 1.14.99.-), encoded by CYP17A1 or CYP11B1 or CYP11B2 or BCO2. PMID 10049998.

Subsystem: Glucocorticoid biosynthesis